Cardiolipin Biosynthesis CL(12:0/18:1(9Z)/18:1(11Z)/24:1(11Z)) (SMP0007148, PW008006)

Organism: Saccharomyces cerevisiae
Category: Metabolite Pathway / Metabolic

Description:
The biosynthesis of cardiolipin (CL) begins in the endoplasmic reticulum. Glycerone phosphate interacts with an NADPH resulting in the release of NADP and glycerol 3-phosphate. Glycerol 3-phosphate reacts with glycerol-3-phosphate O-acyltransferase resulting in the release of 1-acyl-sn-glycerol 3-phosphate (lysophosphatidic acid or LysoPA). The resulting compound reacts with an acyl-CoA via lysophosphatidate acyltransferase, resulting in the release of a phosphatidic acid (PA or 1,2-diacyl-sn-glycerol 3-phosphate). Phosphatidic acid is transported to the mitochondrial outer membrane. Once in, it gets transported into the mitochondrial inner membrane. The phosphatidic acid reacts with cytidine triphosphate through a phosphatidate cytidyltransferase resulting in the release of a CDP-diacylglycerol (CDP-DG). The resulting compound reacts with a glycerol 3-phosphate through a CDP-diacylglycerol-glycerol-3-phosphate 3-phosphatidyltransferase resulting in the release of cytidine monophosphate and phosphatidylglycerophosphate (PGP). PGP reacts with phosphatidylglycerophosphatase GEP4 resulting in the release of phosphatidylglycerol (PG). PG reacts with a CDP-DG through a cardiolipin synthase resulting in the release of CL and cytidine monophosphate. Cardiolipin remodelling begins with the removal of an acyl chain to form 1-monolysocardiolipin (1-MLCL) via the lipase Cld1p. This is followed by the enzyme Taz1p transferring an acyl chain from a phospholipid (e.g. phosphatidylcholine) to reform cardiolipin.

Proteins:
Glycerol-3-phosphate O-acyltransferase 2 (GPT2, P36148); Glycerol-3-phosphate O-acyltransferase 1 (SCT1, P32784); acyl-CoA:lyso-phospholipid acyltransferase (ALE1, Q08548); Probable 1-acyl-sn-glycerol-3-phosphate acyltransferase (SLC1, P33333); Lipase 4 (TGL4, P36165); Lysophosphatidic acid:oleoyl-CoA acyltransferase 1 (LOA1, Q06508); Lipase 5 (TGL5, Q12043); CDP-diacylglycerol--glycerol-3-phosphate 3-phosphatidyltransferase (PGS1, P25578); Phosphatidate cytidylyltransferase, mitochondrial (TAM41, P53230); Phosphatidylglycerophosphatase GEP4, mitochondrial (GEP4, P38812); Protein UPS1, mitochondrial (UPS1, Q05776); Mitochondrial distribution and morphology protein 34 (MDM34, P53083); Phosphatidate cytidylyltransferase (CDS1, P38221); Mitochondrial distribution and morphology protein 35 (MDM35, O60200); Maintenance of mitochondrial morphology protein 1 (MMM1, P41800); Mitochondrial distribution and morphology protein 10 (MDM10, P18409); Mitochondrial distribution and morphology protein 12 (MDM12, Q92328); Cardiolipin synthase (CMP-forming) (CRD1, Q07560); lipase Cldp1 (CENPK1137D_3078, N1P9W4); transacylase Taz1p (CENPK1137D_1833, N1NWI7)

Metabolites:
(2E)-Hexadecenoyl-CoA; 1-MLCL(0:0/16:0/16:0/16:0); 1-palmitoylglycerol 3-phosphate; 2-MLCL(16:0/16:0/16:0/0:0); CDP-DG(12:0/18:1(9Z)); CDP-DG(18:1(11Z)/24:1(11Z)); CL(12:0/18:1(9Z)/18:1(11Z)/24:1(11Z)); Coenzyme A; Cytidine monophosphate; Cytidine triphosphate; Glycerol 3-phosphate; Glycerone phosphate; Hydrogen Ion; NADP; NADPH; PA(12:0/18:1(9Z)); PG(12:0/18:1(9Z)); PGP(12:0/18:1(9Z)); Palmityl-CoA; Phosphate; Pyrophosphate; Water

Reactions and transport:
1. Hydrogen Ion + Glycerone phosphate + NADPH => NADP + Glycerol 3-phosphate
2. (2E)-Hexadecenoyl-CoA + Glycerol 3-phosphate => Coenzyme A + 1-palmitoylglycerol 3-phosphate; enzyme: Glycerol-3-phosphate O-acyltransferase (GPT2, SCT1)
3. Palmityl-CoA + 1-palmitoylglycerol 3-phosphate => Coenzyme A + PA(12:0/18:1(9Z)); enzyme: oleoyl-CoA: lysophosphatidate acyltransferase (LOA1, ALE1, TGL4, SLC1, TGL5)
4. Transport: PA(12:0/18:1(9Z)) [Endoplasmic Reticulum] => PA(12:0/18:1(9Z)) [Mitochondrial Outer Membrane]; transporter: ERMES COMPLEX (MMM1, MDM12, MDM10, MDM34)
5. Transport: PA(12:0/18:1(9Z)) [Mitochondrial Outer Membrane] => PA(12:0/18:1(9Z)) [Inner Membrane]; transporter: Ups1/Mdm35p heterodimer (UPS1, MDM35)
6. PA(12:0/18:1(9Z)) + Cytidine triphosphate + Hydrogen Ion => CDP-DG(12:0/18:1(9Z)) + Pyrophosphate; enzyme: Phosphatidate cytidylyltransferase (CDS1, TAM41); EC 2.7.7.41
7. CDP-DG(12:0/18:1(9Z)) + Glycerol 3-phosphate => Cytidine monophosphate + Hydrogen Ion + PGP(12:0/18:1(9Z)); enzyme: CDP-diacylglycerol--glycerol-3-phosphate 3-phosphatidyltransferase (PGS1); EC 2.7.8.5
8. Water + PGP(12:0/18:1(9Z)) => Phosphate + PG(12:0/18:1(9Z)); enzyme: Phosphatidylglycerophosphatase GEP4, mitochondrial (GEP4); EC 3.1.3.27
9. PG(12:0/18:1(9Z)) + CDP-DG(18:1(11Z)/24:1(11Z)) => Cytidine monophosphate + Hydrogen Ion + CL(12:0/18:1(9Z)/18:1(11Z)/24:1(11Z)); enzyme: Cardiolipin synthase (CMP-forming) (CRD1); EC 2.7.8.41
10. CL(12:0/18:1(9Z)/18:1(11Z)/24:1(11Z)) => CL(12:0/18:1(9Z)/18:1(11Z)/24:1(11Z)) (the change is not specified)
11. CL(12:0/18:1(9Z)/18:1(11Z)/24:1(11Z)) => 1-MLCL(0:0/16:0/16:0/16:0); enzyme: lipase Cldp1 (CENPK1137D_3078)
12. 1-MLCL(0:0/16:0/16:0/16:0) => 2-MLCL(16:0/16:0/16:0/0:0)
13. 2-MLCL(16:0/16:0/16:0/0:0) => 2-MLCL(16:0/16:0/16:0/0:0) (the change is not specified)
14. 2-MLCL(16:0/16:0/16:0/0:0) => CL(12:0/18:1(9Z)/18:1(11Z)/24:1(11Z)); enzyme: transacylase Taz1p (CENPK1137D_1833)

References:
PMID 8196651, PMID 7961476, PMID 15210723, PMID 7476212, PMID 8789261, PMID 9169874, PMID 11544256, PMID 8196765, PMID 24374639, PMID 7608137, PMID 1332308, PMID 8972579